One subsystem of KBase model GCF_000970305.1, a genome-scale metabolic model of Methanosarcina barkeri 3: 5 reactions and 7 genes.
The model file names no subsystems; reactions are grouped by the subsystem or pathway that their identifiers have in BiGG, VMH, KEGG or MetaCyc, so a group may be only a fragment of its pathway.

reaction | equation | compartment | EC | gene rule | PMID
GDP-L-fucose:NADP+ 4-oxidoreductase (3,5-epimerizing) | NADP + GDP-L-fucose <=> NADPH + H+ + GDP-4-dehydro-D-rhamnose | cytosol | 1.1.1.271 | fcl and MSBR3_RS18910 and MSBR3_RS18905 | -
D-Mannose 6-phosphate 1,6-phosphomutase | D-mannose-6-phosphate <=> D-Mannose1-phosphate | cytosol | 5.4.2.8 | glmM and MSBR3_RS08930 | -
GTP:alpha-D-mannose-1-phosphate guanylyltransferase | GTP + D-Mannose1-phosphate <=> PPi + GDP-mannose | cytosol | 2.7.7.13 | MSBR3_RS08930 | -
GDP-mannose 4,6-hydro-lyase (GDP-4-dehydro-6-deoxy-D-mannose-forming) | GDP-mannose => H2O + GDP-4-dehydro-D-rhamnose | cytosol | 4.2.1.47 | gmd | -
GDP:D-mannose-1-phosphate guanylyltransferase | GDP + D-Mannose1-phosphate <=> Phosphate + GDP-mannose | cytosol | 2.7.7.22 | MSBR3_RS14795 | -

Subsystem: Fructose and mannose metabolism